Organism: Bos taurus
Category: Metabolic
Propagated by homology from PW024302

Summary
A triglyceride (TG, triacylglycerol, TAG, or triacylglyceride) is an ester derived from glycerol and three fatty acids. Triglycerides are the main constituents of body fat in humans and other animals, as well as vegetable fat. They are also present in the blood to enable the bidirectional transference of adipose fat and blood glucose from the liver, and are a major component of human skin oils. (Wikipedia) De novo biosynthesis of triglycerides is also known as the phosphatidic acid pathway, and it is mainly associated with the liver and adipose tissue. All membrane-localized enzymes are coloured dark green in the image. First, dihydroxyacetone phosphate (or glycerone phosphate) from glycolysis is used by the cytosolic enzyme glycerol-3-phosphate dehydrogenase [NAD(+)] to synthesize sn-glycerol 3-phosphate. Second, the mitochondrial outer membrane enzyme glycerol-3-phosphate acyltransferase esterifies an acyl-group to the sn-1 position of sn-glycerol 3-phosphate to form 1-acyl-sn-glycerol 3-phosphate (lysophosphatidic acid or LPA). The next three steps are localized to the endoplasmic reticulum membrane. The enzyme 1-acyl-sn-glycerol-3-phosphate acyltransferase converts LPA into phosphatidic acid (1,2-diacyl-sn-glycerol 3-phosphate) by esterifying an acyl-group to the sn-2 position of the glycerol backbone. Next, magnesium-dependent phosphatidate phosphatase catalyzes the conversion of phosphatidic acid into diacylglycerol. Last, the enzyme diacylglycerol O-acyltransferase synthesizes triacylglycerol from diacylglycerol and a fatty acyl-CoA.

Reactions among these elements
1. PA(22:1(13Z)/16:0) + Water => DG(22:1(13Z)/16:0/0:0) + Phosphate; catalysed by Phosphatidate phosphatase
2. DG(22:1(13Z)/16:0/0:0) + Erucoyl-CoA => TG(22:1(13Z)/16:0/22:1(13Z)) + Coenzyme A; catalysed by Diacylglycerol O-acyltransferase
3. Dihydroxyacetone phosphate + NADH => Glycerol 3-phosphate + NAD; catalysed by Glycerol-3-phosphate dehydrogenase [NAD(+)], cytoplasmic (GPD1)
4. Erucoyl-CoA + Glycerol 3-phosphate => Coenzyme A + LysoPA(22:1(13Z)/0:0); catalysed by Glycerol-3-phosphate acyltransferase (GNPAT)

Proteins
Glycerol-3-phosphate dehydrogenase [NAD(+)], cytoplasmic (GPD1, Q5EA88)

Metabolites
Coenzyme A; DG(22:1(13Z)/16:0/0:0); Dihydroxyacetone phosphate; Erucoyl-CoA; Glycerol 3-phosphate; Hydrogen Ion; LysoPA(22:1(13Z)/0:0); NAD; NADH; PA(22:1(13Z)/16:0); Phosphate; TG(22:1(13Z)/16:0/22:1(13Z)); Water

Pathway: De Novo Triacylglycerol Biosynthesis TG(22:1(13Z)/16:0/22:1(13Z)) (PW157627)